One subsystem of 626940.0 (lanl/friendlyNets), a genome-scale metabolic model of Phascolarctobacterium succinatutens: 12 reactions and 2 genes.
The model file names no subsystems; reactions are grouped by the subsystem or pathway that their identifiers have in BiGG, VMH, KEGG or MetaCyc, so a group may be only a fragment of its pathway.

1. Hexanoyl-CoA:acetyl-CoA C-acyltransferase, EC 2.3.1.16
   Hexanoyl-CoA + Acetyl-CoA <-> 3-Oxooctanoyl-CoA + CoA  (cytosol)
   Genes: UQT42775.1

2. (S)-Hydroxydecanoyl-CoA hydro-lyase, EC 4.2.1.17, 4.2.1.74
   (S)-Hydroxydecanoyl-CoA <-> (2E)-Decenoyl-CoA + H2O  (cytosol)
   Genes: UQT43067.1

3. (S)-3-Hydroxydodecanoyl-CoA hydro-lyase, EC 4.2.1.17, 4.2.1.74
   (S)-3-Hydroxydodecanoyl-CoA <-> H2O + (2E)-Dodecenoyl-CoA  (cytosol)
   Genes: UQT43067.1

4. (S)-3-Hydroxyhexadecanoyl-CoA hydro-lyase, EC 4.2.1.17, 4.2.1.74
   (S)-3-Hydroxyhexadecanoyl-CoA <-> (2E)-Hexadecenoyl-CoA + H2O  (cytosol)
   Genes: UQT43067.1

5. Octanoyl-CoA:acetyl-CoA C-acyltransferase, EC 2.3.1.16
   Acetyl-CoA + Octanoyl-CoA <-> 3-Oxodecanoyl-CoA + CoA  (cytosol)
   Genes: UQT42775.1 or UQT42775.1

6. myristoyl-CoA:acetylCoA C-myristoyltransferase, EC 2.3.1.155, 2.3.1.16
   Myristoyl-CoA + Acetyl-CoA <-> 3-Oxopalmitoyl-CoA + CoA  (cytosol)
   Genes: UQT42775.1

7. (S)-Hydroxyoctanoyl-CoA hydro-lyase, EC 4.2.1.17, 4.2.1.74
   (S)-Hydroxyoctanoyl-CoA <-> H2O + (2E)-Octenoyl-CoA  (cytosol)
   Genes: UQT43067.1

8. Decanoyl-CoA:acetyl-CoA C-acyltransferase, EC 2.3.1.16
   Acetyl-CoA + Decanoyl-CoA <-> 3-Oxododecanoyl-CoA + CoA  (cytosol)
   Genes: UQT42775.1 or UQT42775.1

9. butanoyl-CoA:acetyl-CoA C-butanoyltransferase, EC 2.3.1.16, 2.3.1.9
   Acetyl-CoA + Butyryl-CoA <-> 3-Oxohexanoyl-CoA + CoA  (cytosol)
   Genes: UQT42775.1 or UQT42775.1

10. (S)-3-Hydroxytetradecanoyl-CoA hydro-lyase, EC 4.2.1.17, 4.2.1.74
   (S)-3-Hydroxytetradecanoyl-CoA <-> (2E)-Tetradecenoyl-CoA + H2O  (cytosol)
   Genes: UQT43067.1

11. (S)-Hydroxyhexanoyl-CoA hydro-lyase, EC 4.2.1.-, 4.2.1.17, 4.2.1.74
   (S)-Hydroxyhexanoyl-CoA <-> H2O + (2E)-Hexenoyl-CoA  (cytosol)
   Genes: UQT43067.1

12. Lauroyl-CoA:acetyl-CoA C-acyltransferase, EC 2.3.1.16
   Acetyl-CoA + Lauroyl-CoA <-> 3-Oxotetradecanoyl-CoA + CoA  (cytosol)
   Genes: UQT42775.1 or UQT42775.1

Genes: UQT42775.1, UQT43067.1

Subsystem: Fatty acid elongation